One subsystem of Automatically generated from KEGG database (eljungqvist/eciGEL), a genome-scale metabolic model of an organism or community that the file does not name: 55 reactions and 6 genes.

1. butanoyl-CoA:acetyl-CoA C-butanoyltransferase, EC 2.3.1.9, 2.3.1.16
   CoA + 3-Oxohexanoyl-CoA => Acetyl-CoA + Butanoyl-CoA  (cytosol)
   Genes: IB49_09535
   Note: Included by getKEGGModelForOrganism (using HMMs)

2. butanoyl-CoA:acetyl-CoA C-butanoyltransferase, EC 2.3.1.9, 2.3.1.16
   CoA + 3-Oxohexanoyl-CoA => Acetyl-CoA + Butanoyl-CoA  (cytosol)
   Genes: IB49_01860
   Note: Included by getKEGGModelForOrganism (using HMMs)

3. butanoyl-CoA:acetyl-CoA C-butanoyltransferase, EC 2.3.1.9, 2.3.1.16
   CoA + 3-Oxohexanoyl-CoA => Acetyl-CoA + Butanoyl-CoA  (cytosol)
   Genes: IB49_07135
   Note: Included by getKEGGModelForOrganism (using HMMs)

4. butanoyl-CoA:acetyl-CoA C-butanoyltransferase, EC 2.3.1.9, 2.3.1.16
   CoA + 3-Oxohexanoyl-CoA => Acetyl-CoA + Butanoyl-CoA  (cytosol)
   Genes: IB49_05740
   Note: Included by getKEGGModelForOrganism (using HMMs)

5. Octanoyl-CoA:acetyl-CoA C-acyltransferase, EC 2.3.1.16
   CoA + 3-Oxodecanoyl-CoA => Acetyl-CoA + Octanoyl-CoA  (cytosol)
   Genes: IB49_01860
   Note: Included by getKEGGModelForOrganism (using HMMs)

6. Octanoyl-CoA:acetyl-CoA C-acyltransferase, EC 2.3.1.16
   CoA + 3-Oxodecanoyl-CoA => Acetyl-CoA + Octanoyl-CoA  (cytosol)
   Genes: IB49_07135
   Note: Included by getKEGGModelForOrganism (using HMMs)

7. Octanoyl-CoA:acetyl-CoA C-acyltransferase, EC 2.3.1.16
   CoA + 3-Oxodecanoyl-CoA => Acetyl-CoA + Octanoyl-CoA  (cytosol)
   Genes: IB49_05740
   Note: Included by getKEGGModelForOrganism (using HMMs)

8. Lauroyl-CoA:acetyl-CoA C-acyltransferase, EC 2.3.1.16
   CoA + 3-Oxotetradecanoyl-CoA => Acetyl-CoA + Lauroyl-CoA  (cytosol)
   Genes: IB49_01860
   Note: Included by getKEGGModelForOrganism (using HMMs)

9. Lauroyl-CoA:acetyl-CoA C-acyltransferase, EC 2.3.1.16
   CoA + 3-Oxotetradecanoyl-CoA => Acetyl-CoA + Lauroyl-CoA  (cytosol)
   Genes: IB49_07135
   Note: Included by getKEGGModelForOrganism (using HMMs)

10. Lauroyl-CoA:acetyl-CoA C-acyltransferase, EC 2.3.1.16
   CoA + 3-Oxotetradecanoyl-CoA => Acetyl-CoA + Lauroyl-CoA  (cytosol)
   Genes: IB49_05740
   Note: Included by getKEGGModelForOrganism (using HMMs)

11. myristoyl-CoA:acetylCoA C-myristoyltransferase, EC 2.3.1.16, 2.3.1.155
   CoA + 3-Oxopalmitoyl-CoA => Acetyl-CoA + Tetradecanoyl-CoA  (cytosol)
   Genes: IB49_01860
   Note: Included by getKEGGModelForOrganism (using HMMs)

12. myristoyl-CoA:acetylCoA C-myristoyltransferase, EC 2.3.1.16, 2.3.1.155
   CoA + 3-Oxopalmitoyl-CoA => Acetyl-CoA + Tetradecanoyl-CoA  (cytosol)
   Genes: IB49_07135
   Note: Included by getKEGGModelForOrganism (using HMMs)

13. myristoyl-CoA:acetylCoA C-myristoyltransferase, EC 2.3.1.16, 2.3.1.155
   CoA + 3-Oxopalmitoyl-CoA => Acetyl-CoA + Tetradecanoyl-CoA  (cytosol)
   Genes: IB49_05740
   Note: Included by getKEGGModelForOrganism (using HMMs)

14. (S)-3-Hydroxydodecanoyl-CoA hydro-lyase, EC 4.2.1.17, 4.2.1.74
   (S)-3-Hydroxydodecanoyl-CoA => H2O + 2-trans-Dodecenoyl-CoA  (cytosol)
   Genes: IB49_09530
   Note: Included by getKEGGModelForOrganism (using HMMs)

15. (S)-3-Hydroxydodecanoyl-CoA hydro-lyase (reversible), EC 4.2.1.17, 4.2.1.74
   H2O + 2-trans-Dodecenoyl-CoA => (S)-3-Hydroxydodecanoyl-CoA  (cytosol)
   Genes: IB49_09530
   Note: Included by getKEGGModelForOrganism (using HMMs)

16. (S)-3-Hydroxydodecanoyl-CoA hydro-lyase, EC 4.2.1.17, 4.2.1.74
   (S)-3-Hydroxydodecanoyl-CoA => H2O + 2-trans-Dodecenoyl-CoA  (cytosol)
   Genes: IB49_05315
   Note: Included by getKEGGModelForOrganism (using HMMs)

17. (S)-3-Hydroxydodecanoyl-CoA hydro-lyase (reversible), EC 4.2.1.17, 4.2.1.74
   H2O + 2-trans-Dodecenoyl-CoA => (S)-3-Hydroxydodecanoyl-CoA  (cytosol)
   Genes: IB49_05315
   Note: Included by getKEGGModelForOrganism (using HMMs)

18. (S)-3-hydroxydodecanoyl-CoA:NAD+ oxidoreductase, EC 1.1.1.35, 1.1.1.211
   NAD+ + (S)-3-Hydroxydodecanoyl-CoA => NADH + H+ + 3-Oxododecanoyl-CoA  (cytosol)
   Genes: IB49_09530
   Note: Included by getKEGGModelForOrganism (using HMMs)

19. (S)-3-hydroxydodecanoyl-CoA:NAD+ oxidoreductase (reversible), EC 1.1.1.35, 1.1.1.211
   NADH + H+ + 3-Oxododecanoyl-CoA => NAD+ + (S)-3-Hydroxydodecanoyl-CoA  (cytosol)
   Genes: IB49_09530
   Note: Included by getKEGGModelForOrganism (using HMMs)

20. Decanoyl-CoA:acetyl-CoA C-acyltransferase, EC 2.3.1.16
   CoA + 3-Oxododecanoyl-CoA => Acetyl-CoA + Decanoyl-CoA  (cytosol)
   Genes: IB49_01860
   Note: Included by getKEGGModelForOrganism (using HMMs)

21. Decanoyl-CoA:acetyl-CoA C-acyltransferase, EC 2.3.1.16
   CoA + 3-Oxododecanoyl-CoA => Acetyl-CoA + Decanoyl-CoA  (cytosol)
   Genes: IB49_07135
   Note: Included by getKEGGModelForOrganism (using HMMs)

22. Decanoyl-CoA:acetyl-CoA C-acyltransferase, EC 2.3.1.16
   CoA + 3-Oxododecanoyl-CoA => Acetyl-CoA + Decanoyl-CoA  (cytosol)
   Genes: IB49_05740
   Note: Included by getKEGGModelForOrganism (using HMMs)

23. (S)-3-Hydroxyhexadecanoyl-CoA:NAD+ oxidoreductase, EC 1.1.1.35, 1.1.1.211
   NAD+ + (S)-3-Hydroxyhexadecanoyl-CoA => NADH + H+ + 3-Oxopalmitoyl-CoA  (cytosol)
   Genes: IB49_09530
   Note: Included by getKEGGModelForOrganism (using HMMs)

24. (S)-3-Hydroxyhexadecanoyl-CoA:NAD+ oxidoreductase (reversible), EC 1.1.1.35, 1.1.1.211
   NADH + H+ + 3-Oxopalmitoyl-CoA => NAD+ + (S)-3-Hydroxyhexadecanoyl-CoA  (cytosol)
   Genes: IB49_09530
   Note: Included by getKEGGModelForOrganism (using HMMs)

25. (S)-3-Hydroxyhexadecanoyl-CoA hydro-lyase, EC 4.2.1.17, 4.2.1.74
   (S)-3-Hydroxyhexadecanoyl-CoA => H2O + trans-Hexadec-2-enoyl-CoA  (cytosol)
   Genes: IB49_09530
   Note: Included by getKEGGModelForOrganism (using HMMs)

26. (S)-3-Hydroxyhexadecanoyl-CoA hydro-lyase (reversible), EC 4.2.1.17, 4.2.1.74
   H2O + trans-Hexadec-2-enoyl-CoA => (S)-3-Hydroxyhexadecanoyl-CoA  (cytosol)
   Genes: IB49_09530
   Note: Included by getKEGGModelForOrganism (using HMMs)

27. (S)-3-Hydroxyhexadecanoyl-CoA hydro-lyase, EC 4.2.1.17, 4.2.1.74
   (S)-3-Hydroxyhexadecanoyl-CoA => H2O + trans-Hexadec-2-enoyl-CoA  (cytosol)
   Genes: IB49_05315
   Note: Included by getKEGGModelForOrganism (using HMMs)

28. (S)-3-Hydroxyhexadecanoyl-CoA hydro-lyase (reversible), EC 4.2.1.17, 4.2.1.74
   H2O + trans-Hexadec-2-enoyl-CoA => (S)-3-Hydroxyhexadecanoyl-CoA  (cytosol)
   Genes: IB49_05315
   Note: Included by getKEGGModelForOrganism (using HMMs)

29. (S)-3-Hydroxytetradecanoyl-CoA:NAD+ oxidoreductase, EC 1.1.1.35, 1.1.1.211
   NAD+ + (S)-3-Hydroxytetradecanoyl-CoA => NADH + H+ + 3-Oxotetradecanoyl-CoA  (cytosol)
   Genes: IB49_09530
   Note: Included by getKEGGModelForOrganism (using HMMs)

30. (S)-3-Hydroxytetradecanoyl-CoA:NAD+ oxidoreductase (reversible), EC 1.1.1.35, 1.1.1.211
   NADH + H+ + 3-Oxotetradecanoyl-CoA => NAD+ + (S)-3-Hydroxytetradecanoyl-CoA  (cytosol)
   Genes: IB49_09530
   Note: Included by getKEGGModelForOrganism (using HMMs)

31. (S)-3-Hydroxytetradecanoyl-CoA hydro-lyase, EC 4.2.1.17, 4.2.1.74
   (S)-3-Hydroxytetradecanoyl-CoA => H2O + trans-Tetradec-2-enoyl-CoA  (cytosol)
   Genes: IB49_09530
   Note: Included by getKEGGModelForOrganism (using HMMs)

32. (S)-3-Hydroxytetradecanoyl-CoA hydro-lyase (reversible), EC 4.2.1.17, 4.2.1.74
   H2O + trans-Tetradec-2-enoyl-CoA => (S)-3-Hydroxytetradecanoyl-CoA  (cytosol)
   Genes: IB49_09530
   Note: Included by getKEGGModelForOrganism (using HMMs)

33. (S)-3-Hydroxytetradecanoyl-CoA hydro-lyase, EC 4.2.1.17, 4.2.1.74
   (S)-3-Hydroxytetradecanoyl-CoA => H2O + trans-Tetradec-2-enoyl-CoA  (cytosol)
   Genes: IB49_05315
   Note: Included by getKEGGModelForOrganism (using HMMs)

34. (S)-3-Hydroxytetradecanoyl-CoA hydro-lyase (reversible), EC 4.2.1.17, 4.2.1.74
   H2O + trans-Tetradec-2-enoyl-CoA => (S)-3-Hydroxytetradecanoyl-CoA  (cytosol)
   Genes: IB49_05315
   Note: Included by getKEGGModelForOrganism (using HMMs)

35. (S)-hydroxydecanoyl-CoA:NAD+ oxidoreductase, EC 1.1.1.35, 1.1.1.211
   NAD+ + (S)-Hydroxydecanoyl-CoA => NADH + H+ + 3-Oxodecanoyl-CoA  (cytosol)
   Genes: IB49_09530
   Note: Included by getKEGGModelForOrganism (using HMMs)

36. (S)-hydroxydecanoyl-CoA:NAD+ oxidoreductase (reversible), EC 1.1.1.35, 1.1.1.211
   NADH + H+ + 3-Oxodecanoyl-CoA => NAD+ + (S)-Hydroxydecanoyl-CoA  (cytosol)
   Genes: IB49_09530
   Note: Included by getKEGGModelForOrganism (using HMMs)

37. (S)-Hydroxydecanoyl-CoA hydro-lyase, EC 4.2.1.17, 4.2.1.74
   (S)-Hydroxydecanoyl-CoA => H2O + trans-Dec-2-enoyl-CoA  (cytosol)
   Genes: IB49_09530
   Note: Included by getKEGGModelForOrganism (using HMMs)

38. (S)-Hydroxydecanoyl-CoA hydro-lyase (reversible), EC 4.2.1.17, 4.2.1.74
   H2O + trans-Dec-2-enoyl-CoA => (S)-Hydroxydecanoyl-CoA  (cytosol)
   Genes: IB49_09530
   Note: Included by getKEGGModelForOrganism (using HMMs)

39. (S)-Hydroxydecanoyl-CoA hydro-lyase, EC 4.2.1.17, 4.2.1.74
   (S)-Hydroxydecanoyl-CoA => H2O + trans-Dec-2-enoyl-CoA  (cytosol)
   Genes: IB49_05315
   Note: Included by getKEGGModelForOrganism (using HMMs)

40. (S)-Hydroxydecanoyl-CoA hydro-lyase (reversible), EC 4.2.1.17, 4.2.1.74
   H2O + trans-Dec-2-enoyl-CoA => (S)-Hydroxydecanoyl-CoA  (cytosol)
   Genes: IB49_05315
   Note: Included by getKEGGModelForOrganism (using HMMs)

41. (S)-hydroxyoctanoyl-CoA:NAD+ oxidoreductase, EC 1.1.1.35, 1.1.1.211
   NAD+ + (S)-3-Hydroxyoctanoyl-CoA => NADH + H+ + 3-Oxooctanoyl-CoA  (cytosol)
   Genes: IB49_09530
   Note: Included by getKEGGModelForOrganism (using HMMs)

42. (S)-hydroxyoctanoyl-CoA:NAD+ oxidoreductase (reversible), EC 1.1.1.35, 1.1.1.211
   NADH + H+ + 3-Oxooctanoyl-CoA => NAD+ + (S)-3-Hydroxyoctanoyl-CoA  (cytosol)
   Genes: IB49_09530
   Note: Included by getKEGGModelForOrganism (using HMMs)

43. (S)-Hydroxyoctanoyl-CoA hydro-lyase, EC 4.2.1.17, 4.2.1.74
   (S)-3-Hydroxyoctanoyl-CoA => H2O + trans-Oct-2-enoyl-CoA  (cytosol)
   Genes: IB49_09530
   Note: Included by getKEGGModelForOrganism (using HMMs)

44. (S)-Hydroxyoctanoyl-CoA hydro-lyase (reversible), EC 4.2.1.17, 4.2.1.74
   H2O + trans-Oct-2-enoyl-CoA => (S)-3-Hydroxyoctanoyl-CoA  (cytosol)
   Genes: IB49_09530
   Note: Included by getKEGGModelForOrganism (using HMMs)

45. (S)-Hydroxyoctanoyl-CoA hydro-lyase, EC 4.2.1.17, 4.2.1.74
   (S)-3-Hydroxyoctanoyl-CoA => H2O + trans-Oct-2-enoyl-CoA  (cytosol)
   Genes: IB49_05315
   Note: Included by getKEGGModelForOrganism (using HMMs)

46. (S)-Hydroxyoctanoyl-CoA hydro-lyase (reversible), EC 4.2.1.17, 4.2.1.74
   H2O + trans-Oct-2-enoyl-CoA => (S)-3-Hydroxyoctanoyl-CoA  (cytosol)
   Genes: IB49_05315
   Note: Included by getKEGGModelForOrganism (using HMMs)

47. Hexanoyl-CoA:acetyl-CoA C-acyltransferase, EC 2.3.1.16
   CoA + 3-Oxooctanoyl-CoA => Acetyl-CoA + Hexanoyl-CoA  (cytosol)
   Genes: IB49_01860
   Note: Included by getKEGGModelForOrganism (using HMMs)

48. Hexanoyl-CoA:acetyl-CoA C-acyltransferase, EC 2.3.1.16
   CoA + 3-Oxooctanoyl-CoA => Acetyl-CoA + Hexanoyl-CoA  (cytosol)
   Genes: IB49_07135
   Note: Included by getKEGGModelForOrganism (using HMMs)

49. Hexanoyl-CoA:acetyl-CoA C-acyltransferase, EC 2.3.1.16
   CoA + 3-Oxooctanoyl-CoA => Acetyl-CoA + Hexanoyl-CoA  (cytosol)
   Genes: IB49_05740
   Note: Included by getKEGGModelForOrganism (using HMMs)

50. (S)-hydroxyhexanoyl-CoA:NAD+ oxidoreductase, EC 1.1.1.35, 1.1.1.211
   NAD+ + (S)-Hydroxyhexanoyl-CoA => NADH + H+ + 3-Oxohexanoyl-CoA  (cytosol)
   Genes: IB49_09530
   Note: Included by getKEGGModelForOrganism (using HMMs)

51. (S)-hydroxyhexanoyl-CoA:NAD+ oxidoreductase (reversible), EC 1.1.1.35, 1.1.1.211
   NADH + H+ + 3-Oxohexanoyl-CoA => NAD+ + (S)-Hydroxyhexanoyl-CoA  (cytosol)
   Genes: IB49_09530
   Note: Included by getKEGGModelForOrganism (using HMMs)

52. (S)-Hydroxyhexanoyl-CoA hydro-lyase, EC 4.2.1.17, 4.2.1.74
   (S)-Hydroxyhexanoyl-CoA => H2O + trans-Hex-2-enoyl-CoA  (cytosol)
   Genes: IB49_09530
   Note: Included by getKEGGModelForOrganism (using HMMs)

53. (S)-Hydroxyhexanoyl-CoA hydro-lyase (reversible), EC 4.2.1.17, 4.2.1.74
   H2O + trans-Hex-2-enoyl-CoA => (S)-Hydroxyhexanoyl-CoA  (cytosol)
   Genes: IB49_09530
   Note: Included by getKEGGModelForOrganism (using HMMs)

54. (S)-Hydroxyhexanoyl-CoA hydro-lyase, EC 4.2.1.17, 4.2.1.74
   (S)-Hydroxyhexanoyl-CoA => H2O + trans-Hex-2-enoyl-CoA  (cytosol)
   Genes: IB49_05315
   Note: Included by getKEGGModelForOrganism (using HMMs)

55. (S)-Hydroxyhexanoyl-CoA hydro-lyase (reversible), EC 4.2.1.17, 4.2.1.74
   H2O + trans-Hex-2-enoyl-CoA => (S)-Hydroxyhexanoyl-CoA  (cytosol)
   Genes: IB49_05315
   Note: Included by getKEGGModelForOrganism (using HMMs)

Genes: IB49_09535, IB49_01860, IB49_07135, IB49_05740, IB49_09530, IB49_05315

Subsystem: Fatty acid elongation, Fatty acid degradation